One subsystem of Path2Models BMID000000142193, a genome-scale metabolic model of Streptococcus pneumoniae SPN994039: 16 reactions and 18 genes.
The model assigns no subsystems; reactions are grouped by the KEGG pathway of their KEGG reaction, so a group may be only a fragment of its pathway. Arrows are two-way because the pipeline did not curate directions.

1. D-fructose-1,6-bisphosphate D-glyceraldehyde-3-phosphate-lyase (glycerone-phosphate-forming), EC 4.1.2.13
   D-fructofuranose 1,6-bisphosphate(4-) <-> D-glyceraldehyde 3-phosphate + glycerone phosphate  (intracellular)
   Genes: SPN994039_05440

2. D-glyceraldehyde-3-phosphate aldose-ketose-isomerase, EC 5.3.1.1
   glycerone phosphate <-> D-glyceraldehyde 3-phosphate  (intracellular)
   Genes: SPN994039_13720

3. D-Fructose 1-phosphate D-glyceraldehyde-3-phosphate-lyase, EC 4.1.2.13
   D-glyceraldehyde + glycerone phosphate <-> D-fructofuranose 1-phosphate(2-)  (intracellular)
   Genes: SPN994039_05440

4. Protein-N(pai)-phosphohistidine:sugar N(pai)-phosphotransferase, EC 2.7.1.69
   2 H(+) + Protein histidine + D-fructofuranose 1-phosphate(2-) <-> beta-D-fructofuranose + Protein N(pi)-phospho-L-histidine  (intracellular)
   Genes: SPN994039_07760 or SPN994039_14080

5. Protein-N(pai)-phosphohistidine:sugar N(pai)-phosphotransferase, EC 2.7.1.69
   2 H(+) + D-mannopyranose 6-phosphate(2-) + Protein histidine <-> D-mannopyranose + Protein N(pi)-phospho-L-histidine  (intracellular)
   Genes: SPN994039_01040 or SPN994039_01050 or SPN994039_01060 or SPN994039_01070 or SPN994039_02950 or SPN994039_02960 or SPN994039_02970

6. ATP:D-mannose 6-phosphotransferase, EC 2.7.1.1, 2.7.1.7
   H(+) + D-mannopyranose 6-phosphate(2-) + ADP <-> D-mannopyranose + ATP  (intracellular)
   Genes: SPN994039_01040 or SPN994039_01050 or SPN994039_01060 or SPN994039_01070 or SPN994039_02950 or SPN994039_02960 or SPN994039_02970

7. ATP:D-fructose 6-phosphotransferase, EC 2.7.1.1, 2.7.1.4
   H(+) + ADP + beta-D-fructofuranose 6-phosphate(2-) <-> beta-D-fructofuranose + ATP  (intracellular)
   Genes: SPN994039_15010

8. ATP:D-fructose 1-phosphotransferase, EC 2.7.1.3
   H(+) + ADP + D-fructofuranose 1-phosphate(2-) <-> beta-D-fructofuranose + ATP  (intracellular)
   Genes: SPN994039_07760 or SPN994039_14080

9. ATP:D-fructose-1-phosphate 6-phosphotransferase, EC 2.7.1.56
   H(+) + D-fructofuranose 1,6-bisphosphate(4-) + ADP <-> ATP + D-fructofuranose 1-phosphate(2-)  (intracellular)
   Genes: SPN994039_07750

10. L-Fuculose-1-phosphate lactaldehyde-lyase, EC 4.1.2.17
   (S)-lactaldehyde + glycerone phosphate <-> L-fuculose 1-phosphate(2-)  (intracellular)
   Genes: SPN994039_18970

11. ATP:D-fructose-6-phosphate 1-phosphotransferase, EC 2.7.1.11
   H(+) + D-fructofuranose 1,6-bisphosphate(4-) + ADP <-> ATP + beta-D-fructofuranose 6-phosphate(2-)  (intracellular)
   Genes: SPN994039_07940

12. D-mannose-6-phosphate aldose-ketose-isomerase, EC 5.3.1.8
   beta-D-fructofuranose 6-phosphate(2-) <-> D-mannopyranose 6-phosphate(2-)  (intracellular)
   Genes: SPN994039_06580

13. D-Fructose-1,6-bisphosphate 1-phosphohydrolase, EC 3.1.3.11
   H2O + D-fructofuranose 1,6-bisphosphate(4-) <-> beta-D-fructofuranose 6-phosphate(2-) + phosphate  (intracellular)
   Genes: SPN994039_07940

14. diphosphate:D-fructose-6-phosphate 1-phosphotransferase, EC 2.7.1.90
   H(+) + D-fructofuranose 1,6-bisphosphate(4-) + phosphate <-> diphosphate(3-) + beta-D-fructofuranose 6-phosphate(2-)  (intracellular)
   Genes: SPN994039_07940

15. ATP:L-rhamnulose 1-phosphotransferase, EC 2.7.1.5
   H(+) + L-rhamnulose 1-phosphate(2-) + ADP <-> L-rhamnulose + ATP  (intracellular)
   Genes: SPN994039_19050

16. L-fucose aldose-ketose-isomerase, EC 5.3.1.25, 5.3.1.3
   L-fuculose <-> L-fucose  (intracellular)
   Genes: SPN994039_18960

Genes: SPN994039_05440, SPN994039_13720, SPN994039_07940, SPN994039_07760, SPN994039_14080, SPN994039_01040, SPN994039_01050, SPN994039_01060, SPN994039_01070, SPN994039_02950, SPN994039_02960, SPN994039_02970, SPN994039_15010, SPN994039_06580, SPN994039_07750, SPN994039_19050, SPN994039_18970, SPN994039_18960

Subsystem: Fructose and mannose metabolism